output_pathwaytools_sf301 (PaulineGHG/aucomana): (S)-lactate fermentation to propanoate, acetate and hydrogen
Organism: an organism or community that the file does not name
8 reactions and 21 genes.

1. acetate kinase (ACETATEKIN-RXN)
   ATP + acetate ⇌ ADP + acetyl phosphate  (cytosol)
   Genes: SF2372

2. phosphotransacetylase (PHOSACETYLTRANS-RXN)
   phosphate + acetyl-CoA ⇌ acetyl phosphate + CoA  (cytosol)
   Genes: SF2373

3. large subunit of hydrogenase 3 (part of FHL complex) (FHLMULTI-RXN)
   H+ + formate → CO2 + H2  (cytosol)
   Genes: (SF2739) or (SF2741) or (SF2740) or (SF2738)

4. fumarase B, fumarate hydratase Class I (FUMHYDR-RXN)
   (S)-malate ⇌ H2O + fumarate  (cytosol)
   Genes: (SF1635) or (SF1634) or (SF4101)

5. fumarate reductase, anaerobic (R601-RXN)
   a menaquinol + fumarate ⇌ a menaquinone + succinate  (cytosol)
   Genes: (SF4310) or (SF4312) or (SF4311) or (SF4309)

6. malate dehydrogenase (MALATE-DEH-RXN)
   (S)-malate + NAD+ ⇌ oxaloacetate + NADH + H+  (cytosol)
   Genes: (SF3276) or (SF1746)

7. methylmalonyl-CoA mutase (MCM) (METHYLMALONYL-COA-MUT-RXN)
   (R)-methylmalonyl-CoA ⇌ succinyl-CoA  (cytosol)
   Genes: SF2902

8. probable formate acetyltransferase 3 (PYRUVFORMLY-RXN)
   formate + acetyl-CoA ⇌ pyruvate + CoA  (cytosol)
   Genes: (SF0898) or (SF2641) or (SF0773) or (SF3154) or (SF4028)